Cell wall biosynthesis in Streptococcus mutans TCI 191
Subsystem of AGORA2 Streptococcus mutans TCI 191, a genome-scale metabolic model of Streptococcus mutans TCI 191, version 2.01. It holds 60 reactions and 35 genes.

1. R07384 (CDPEAS)
   CMP + 2 H+ + Plasmenylethanolamine ⇌ 1-Alkenyl-2-acylglycerol + CDP-ethanolamine(1-)  (cytosol)
   Genes: K9I_RS0101920 or WP_019313093.1
   MetaNetX MNXR17268

2. CDP-glycerol polyglycerophosphate glycerophosphotransferase (CDPGLYCGPT)
   N-Acetyl-beta-D-mannosaminyl-1,4-N-acetyl-D- glucosaminyldiphosphoundecaprenol + 45 CDPglycerol ⇌ 45 CMP + 45 H+ + Prenol-45n teichoic acid  (cytosol)
   MetaNetX MNXR28650

3. D-alanine-polyphosphoribitol ligase (ALAPGPL)
   45 D-alanine + 45 ATP + Prenol-45n teichoic acid → 45 AMP + 45 H2O + 45 Diphosphate + Prenol-45n teichoic acid-alanine substituted  (cytosol)
   Genes: K9I_RS0107325 and K9I_RS0107340 and (K9I_RS0107330 or WP_019313380.1) and K9I_RS0107335
   MetaNetX MNXR28649

4. Teichoic acid D-alanine substituted export (TECAAE)
   Peptidoglycan polymer (n-1 subunits) + Prenol-45n teichoic acid-alanine substituted ⇌ glycerol teichoic acid (n=45), linked, D-ala substituted + Undecaprenyl phosphate  (cytosol)
   MetaNetX MNXR28654

5. UDP-N-acetylglucosamine:undecaprenylphosphate N-acetylglucosamine -1-phosphate transferase (ACGAMT), EC 2.7.8.33
   UDP-N-acetyl-alpha-D-glucosamine(2-) + Undecaprenyl phosphate → UMP + Undecaprenyl diphospho N-acetyl-glucosamine  (cytosol)
   Genes: K9I_RS0100960
   MetaNetX MNXR81467

6. Minor teichoic acid synthesis (n=30) (TECA4S)
   H2O + 30 UDP-N-acetyl-D-galactosamine(2-) + 30 UDPglucose ⇌ minor teichoic acid (acetylgalactosamine glucose phosphate, n=30) + 30 UDP + 30 UMP  (cytosol)
   MetaNetX MNXR84311

7. phospho-N-acetylmuramoyl-pentapeptide-transferase (gamma-glutamate) (PAPPT2), EC 2.7.8.13
   UDP-N-acetylmuramoyl-L-alanyl-gamma-D-glutamyl-L-lysyl-D-alanyl-D-alanine + Undecaprenyl phosphate → Undecaprenyl-diphospho-N-acetylmuramoyl-L-alanyl-gamma-D-glutamyl-L-lysyl-D-alanyl-D-alanine + UMP  (cytosol)
   Genes: WP_019313093.1 or K9I_RS0101920
   MetaNetX MNXR55822

8. UDP-N-acetylglucosamine-N-acetylmuramyl-(pentapeptide)pyrophosphoryl-undecaprenol N-acetylglucosamine transferase (UAGPT2), EC 2.4.1.227
   Undecaprenyl-diphospho-N-acetylmuramoyl-L-alanyl-gamma-D-glutamyl-L-lysyl-D-alanyl-D-alanine + UDP-N-acetyl-alpha-D-glucosamine(2-) → H+ + Undecaprenyl-diphospho-N-acetylmuramoyl-(N-acetylglucosamine)-L-alanyl-gamma-D-glutamyl-L-lysyl-D-alanyl-D-alanine + UDP  (cytosol)
   Genes: K9I_RS0102360 or WP_002266313.1
   MetaNetX MNXR55984

9. glutamine synthetase (uaaGgla) (GLNSP2), EC 6.3.1.2
   ATP + Ammonium + Undecaprenyl-diphospho-N-acetylmuramoyl-(N-acetylglucosamine)-L-alanyl-gamma-D-glutamyl-L-lysyl-D-alanyl-D-alanine → ADP + H+ + phosphate + Undecaprenyl-diphospho-N-acetylmuramoyl-(N-acetylglucosamine)-L-alanyl-D-isoglutaminyl-L-lysyl-D-alanyl-D-alanine  (cytosol)
   Genes: K9I_RS0101500
   MetaNetX MNXR83020

10. phospho-N-acetylmuramoyl-pentapeptide-transferase (meso-2,6-diaminopimelate) (PAPPT3), EC 2.7.8.13
   Undecaprenyl phosphate + UDP-N-acetylmuramoyl-L-alanyl-D-glutamyl-meso-2,6-diaminopimeloyl-D-alanyl-D-alanine → Undecaprenyl-diphospho-N-acetylmuramoyl-L-alanyl-D-glutamyl-meso-2,6-diaminopimeloyl-D-alanyl-D-alanine + UMP  (cytosol)
   Genes: WP_019313093.1 or K9I_RS0101920
   MetaNetX MNXR4101

11. UDP-N-acetylglucosamine-N-acetylmuramyl-(pentapeptide)pyrophosphoryl-undecaprenol N-acetylglucosamine transferase (UAGPT3), EC 2.4.1.227
   UDP-N-acetyl-alpha-D-glucosamine(2-) + Undecaprenyl-diphospho-N-acetylmuramoyl-L-alanyl-D-glutamyl-meso-2,6-diaminopimeloyl-D-alanyl-D-alanine → H+ + Undecaprenyl-diphospho-N-acetylmuramoyl-(N-acetylglucosamine)-L-ala-D-glu-meso-2,6-diaminopimeloyl-D-ala-D-ala + UDP  (cytosol)
   Genes: WP_002266313.1 or K9I_RS0102360
   MetaNetX MNXR55985

12. glutamine synthetase (uaagmda) (GLNSP3), EC 6.3.1.2
   ATP + Ammonium + Undecaprenyl-diphospho-N-acetylmuramoyl-(N-acetylglucosamine)-L-ala-D-glu-meso-2,6-diaminopimeloyl-D-ala-D-ala → ADP + H+ + phosphate + Undecaprenyl-diphospho-N-acetylmuramoyl-(N-acetylglucosamine)-L-alanyl-D-glutaminyl-meso-2,6-diaminopimeloyl-D-alanyl-D-alanine  (cytosol)
   Genes: K9I_RS0101500
   MetaNetX MNXR83021

13. Peptidoglycan subunit synthesis (PEPGLY)
   Peptidoglycan polymer (n-1 subunits) + H+ + Undecaprenyl-diphospho-N-acetylmuramoyl-(N-acetylglucosamine)-L-ala-D-glu-meso-2,6-diaminopimeloyl-D-ala-D-ala → Peptidoglycan polymer (n subunits) + CO2 + Undecaprenyl diphosphate  (cytosol)
   Genes: K9I_RS0108410 or K9I_RS0108600 or K9I_RS0101975
   MetaNetX MNXR67415

14. undecaprenyl-diphosphatase (UDCPDP), EC 3.6.1.27
   H2O + Undecaprenyl diphosphate → H+ + phosphate + Undecaprenyl phosphate  (cytosol)
   Genes: K9I_RS0100950 or WP_002262750.1
   MetaNetX MNXR55989

15. Teichoic acid glucose substituted export (TECAGE)
   Peptidoglycan polymer (n-1 subunits) + Prenol-45n teichoic acid-glucose substituted ⇌ glycerol teichoic acid (n=45), linked, glucose substituted + Undecaprenyl phosphate  (cytosol)
   MetaNetX MNXR28653

16. Teichoic acid unsubstituted export (TECAUE)
   Peptidoglycan polymer (n-1 subunits) + Prenol-45n teichoic acid ⇌ glycerol teichoic acid (n=45), linked, unsubstituted + Undecaprenyl phosphate  (cytosol)
   MetaNetX MNXR28652

17. Polyglycerol-phosphate alpha-glucosyltransferase (PGPGT)
   Prenol-45n teichoic acid + 45 UDPglucose ⇌ 45 H+ + Prenol-45n teichoic acid-glucose substituted + 45 UDP  (cytosol)
   MetaNetX MNXR80491

18. Ethanolamine ammonia-lyase (ETHAAL), EC 4.3.1.7
   Ethanolamine → Acetaldehyde + Ammonium  (cytosol)
   Genes: WP_025988618.1 or K9I_RS0100255
   Rhea 15316; KEGG R00749; MetaNetX MNXR97968

19. glucosamine-1-phosphate N-acetyltransferase (G1PACT), EC 2.3.1.157
   Acetyl-CoA + D-Glucosamine 1-phosphate → N-Acetyl-D-glucosamine 1-phosphate + CoA + H+  (cytosol)
   Genes: K9I_RS0107075 and K9I_RS0107075
   MetaNetX MNXR2417

20. glutamine synthetase (uaaAgld) (GLNSP1), EC 6.3.1.2
   ATP + Ammonium + Undecaprenyl-diphospho-N-acetylmuramoyl-(N-acetylglucosamine)-L-alanyl-D-glutamyl-L-lysyl-D-alanyl-D-alanine → ADP + H+ + phosphate + Undecaprenyl-diphospho-N-acetylmuramoyl-(N-acetylglucosamine)-L-alanyl-D-glutaminyl-L-lysyl-D-alanyl-D-alanine  (cytosol)
   Genes: K9I_RS0101500
   MetaNetX MNXR83019

21. Hexadecanoyl(palmitoyl)-glycerol-3-phosphate O-acyltransferase (HDG3PACT)
   Glycerol 3-phosphate + fa6coa,Iso-C16:0 CoA Isohexadecanoyl-CoA ⇌ 1-hexadecanoyl-sn-glycerol 3-phosphate + CoA  (cytosol)
   Genes: WP_019313272.1 or (K9I_RS0100150 and K9I_RS0105285)
   MetaNetX MNXR80496

22. isoheptadecanoyl-UDP-glucosyltransferase (monoglucosyl) (IHDUDPMG)
   1,2-Diisoheptadecanoyl-sn-glycerol + UDPglucose ⇌ H+ + Monoglucosyl-1,2 diisoheptadecanoylglycerol + UDP  (cytosol)
   MetaNetX MNXR80528

23. isoheptadecanoyl-UDP-glucosyltransferase (diglucosyl) (IHDUDPG)
   Monoglucosyl-1,2 diisoheptadecanoylglycerol + UDPglucose ⇌ Diglucosyl-1,2 diisoheptadecanoylglycerol + H+ + UDP  (cytosol)
   MetaNetX MNXR80519

24. isoheptadecanoyl-lipoteichoic acid synthesis (n=24), linked, unsubstituted (TECA1SI17), EC 2.7.8.12
   24 CDPglycerol + Diglucosyl-1,2 diisoheptadecanoylglycerol ⇌ 24 CMP + 24 H+ + Isoheptadecanoyllipoteichoic acid (n=24), linked, unsubstituted  (cytosol)
   MetaNetX MNXR28749

25. Isoheptadecanoyl-lipoteichoic acid synthesis n=24 linked glucose substituted (TECA2SI17)
   Isoheptadecanoyllipoteichoic acid (n=24), linked, unsubstituted + 24 UDPglucose ⇌ 24 H+ + Isoheptadecanoyllipoteichoic acid (n=24), linked, glucose substituted + 24 UDP  (cytosol)
   MetaNetX MNXR80537

26. Isoheptadecanoyl-lipoteichoic acid synthesis n=24 unlinked D-alanine substituted (TECA3SI17)
   24 D-alanine + 24 ATP + Isoheptadecanoyllipoteichoic acid (n=24), linked, unsubstituted → 24 AMP + 24 H2O + Isoheptadecanoyllipoteichoic acid (n=24), linked, D-alanine substituted + 24 Diphosphate  (cytosol)
   Genes: K9I_RS0107325
   MetaNetX MNXR28776

27. isoheptadecanoyl-lipoteichoic acid synthesis (n=24), linked, N-acetylglucosamine substituted (TECA5SI17), EC 2.7.8.-
   Isoheptadecanoyllipoteichoic acid (n=24), linked, unsubstituted + 24 UDP-N-acetyl-alpha-D-glucosamine(2-) ⇌ 24 H+ + Isoheptadecanoyllipoteichoic acid (n=24), linked, N-acetyl-D-glucosamine + 24 UDP  (cytosol)
   Genes: K9I_RS0100960
   MetaNetX MNXR67457

28. phosphoglucosamine mutase (PGAMT), EC 5.4.2.10
   D-Glucosamine 1-phosphate ⇌ D-Glucosamine 6-phosphate  (cytosol)
   Genes: WP_002263114.1 or K9I_RS0106115
   MetaNetX MNXR4183

29. Stearoyl-glycerol-3-phosphate O-acyltransferase (SGAT)
   Glycerol 3-phosphate + Stearoyl-CoA (n-C18:0CoA) → 1-octadecanoyl-sn-glycerol 3-phosphate + CoA  (cytosol)
   Genes: WP_019313272.1 or (K9I_RS0100150 and K9I_RS0105285)
   MetaNetX MNXR92341

30. Stearoyl-UDP-glucosyltransferase monoglucosyl (SUDPMGT)
   1,2-Diacyl-sn-glycerol (dioctadecanoyl, n-C18:0) + UDPglucose → H+ + Monoglucosyl-1,2 distearoylglycerol + UDP  (cytosol)
   MetaNetX MNXR94335

31. Stearoyl-UDP-glucosyltransferase diglucosyl (SUDPDGT)
   Monoglucosyl-1,2 distearoylglycerol + UDPglucose → Diglucosyl-1,2 distearoylglycerol + H+ + UDP  (cytosol)
   MetaNetX MNXR80518

32. stearoyl-lipoteichoic acid synthesis (n=24), linked, unsubstituted (TECA1S180), EC 2.7.8.12
   24 CDPglycerol + Diglucosyl-1,2 distearoylglycerol ⇌ 24 CMP + 24 H+ + Stearoyllipoteichoic acid (n=24), linked, unsubstituted  (cytosol)
   MetaNetX MNXR28748

33. Stearoyl-lipoteichoic acsd synthesis n=24 linked glucose substituted (TECA2S180)
   Stearoyllipoteichoic acid (n=24), linked, unsubstituted + 24 UDPglucose ⇌ 24 H+ + Stearoyllipoteichoic acid (n=24), linked, glucose substituted + 24 UDP  (cytosol)
   MetaNetX MNXR80536

34. Stearoyl-lipoteichoic acid synthesis n=24 unlinked D-alanine substituted (TECA3S180)
   24 D-alanine + 24 ATP + Stearoyllipoteichoic acid (n=24), linked, unsubstituted → 24 AMP + 24 H2O + 24 Diphosphate + Stearoyllipoteichoic acid (n=24), linked, D-alanine substituted  (cytosol)
   Genes: K9I_RS0107325
   MetaNetX MNXR28775

35. stearoyl-lipoteichoic acid synthesis (n=24), linked, N-acetylglucosamine substituted (TECA5S180), EC 2.7.8.-
   Stearoyllipoteichoic acid (n=24), linked, unsubstituted + 24 UDP-N-acetyl-alpha-D-glucosamine(2-) ⇌ 24 H+ + Stearoyllipoteichoic acid (n=24), linked, N-acetyl-D-glucosamine + 24 UDP  (cytosol)
   Genes: K9I_RS0100960
   MetaNetX MNXR67456

36. Tetradecanoyl-CoA(myristoyl)-glycerol-3-phosphate O-acyltransferase (TDG3PACT)
   Glycerol 3-phosphate + Tetradecanoyl-CoA (n-C14:0CoA) ⇌ 1-tetradecanoyl-sn-glycerol 3-phosphate + CoA  (cytosol)
   Genes: WP_019313272.1 or (K9I_RS0100150 and K9I_RS0105285)
   MetaNetX MNXR28660

37. DTDP-4-Dehydrorhamnose 3, 5-Epimerase (TDPDRE), EC 5.1.3.13
   dTDP-4-dehydro-6-deoxy-alpha-D-glucose(2-) → dTDP-4-dehydro-6-deoxy-L-mannose(2-)  (cytosol)
   Genes: K9I_RS0106255 or WP_002293736.1
   MetaNetX MNXR74752

38. anteisoheptadecanoyl-lipoteichoic acid synthesis (n=24), linked, unsubstituted (TECA1SAI17), EC 2.7.8.12
   24 CDPglycerol + Diglucosyl-1,2 dianteisoheptadecanoylglycerol ⇌ Anteisoheptadecanoyllipoteichoic acid (n=24), linked, unsubstituted + 24 CMP + 24 H+  (cytosol)
   MetaNetX MNXR28750

39. Anteisoheptadecanoyl-lipoteichoic acid synthesis n=24 linked glucose substituted (TECA2SAI17)
   Anteisoheptadecanoyllipoteichoic acid (n=24), linked, unsubstituted + 24 UDPglucose ⇌ Anteisoheptadecanoyllipoteichoic acid (n=24), linked, glucose substituted + 24 H+ + 24 UDP  (cytosol)
   MetaNetX MNXR80538

40. Anteisoheptadecanoyl-lipoteichoic acid synthesis n=24 unlinked D-alanine substituted (TECA3SAI17)
   Anteisoheptadecanoyllipoteichoic acid (n=24), linked, unsubstituted + 24 D-alanine + 24 ATP → Anteisoheptadecanoyllipoteichoic acid (n=24), linked, D-alanine substituted + 24 AMP + 24 H2O + 24 Diphosphate  (cytosol)
   Genes: K9I_RS0107325
   MetaNetX MNXR28777

41. anteisoheptadecanoyl-lipoteichoic acid synthesis (n=24), linked, N-acetylglucosamine substituted (TECA5SAI17), EC 2.7.8.-
   Anteisoheptadecanoyllipoteichoic acid (n=24), linked, unsubstituted + 24 UDP-N-acetyl-alpha-D-glucosamine(2-) ⇌ Anteisoheptadecanoyllipoteichoic acid (n=24), linked, N-acetyl-D-glucosamine + 24 H+ + 24 UDP  (cytosol)
   Genes: K9I_RS0100960
   MetaNetX MNXR67458

42. Myristoyl-lipoteichoic acid synthesis n=24 unlinked D-alanine substituted (TECA3S140)
   24 D-alanine + 24 ATP + Myristoyllipoteichoic acid (n=24), linked, unsubstituted → 24 AMP + 24 H2O + Myristoyllipoteichoic acid (n=24), linked, D-alanine substituted + 24 Diphosphate  (cytosol)
   Genes: K9I_RS0107325
   MetaNetX MNXR94336

43. Palmitoyl-lipoteichoic acid synthesis n=24 unlinked D-alanine substituted (TECA3S160)
   24 D-alanine + 24 ATP + Palmitoyllipoteichoic acid (n=24), linked, unsubstituted → 24 AMP + 24 H2O + Palmitoyllipoteichoic acid (n=24), linked, D-alanine substituted + 24 Diphosphate  (cytosol)
   Genes: K9I_RS0107325
   MetaNetX MNXR28773

44. Anteisopentadecanoyl-lipoteichoic acid synthesis n=24 unlinked D-alanine substituted (TECA3SAI15)
   Anteisopentadecanoyllipoteichoic acid (n=24), linked, unsubstituted + 24 D-alanine + 24 ATP → Anteisopentadecanoyllipoteichoic acid (n=24), linked, D-alanine substituted + 24 AMP + 24 H2O + 24 Diphosphate  (cytosol)
   Genes: K9I_RS0107325
   MetaNetX MNXR80543

45. Isotetradecanoyl-lipoteichoic acid synthesis n=24 unlinked D-alanine substituted (TECA3SI14)
   24 D-alanine + 24 ATP + Isotetradecanoyllipoteichoic acid (n=24), linked, unsubstituted → 24 AMP + 24 H2O + Isotetradecanoyllipoteichoic acid (n=24), linked, D-alanine substituted + 24 Diphosphate  (cytosol)
   Genes: K9I_RS0107325
   MetaNetX MNXR28778

46. Isopentadecanoyl-lipoteichoic acid synthesis n=24 unlinked D-alanine substituted (TECA3SI15)
   24 D-alanine + 24 ATP + Isopentadecanoyllipoteichoic acid (n=24), linked, unsubstituted → 24 AMP + 24 H2O + Isopentadecanoyllipoteichoic acid (n=24), linked, D-alanine substituted + 24 Diphosphate  (cytosol)
   Genes: K9I_RS0107325
   MetaNetX MNXR28779

47. Isohexadecanoyl-lipoteichoic acid synthesis n=24 unlinked D-alanine substituted (TECA3SI16)
   24 D-alanine + 24 ATP + Isohexadecanoyllipoteichoic acid (n=24), linked, unsubstituted → 24 AMP + 24 H2O + Isohexadecanoyllipoteichoic acid (n=24), linked, D-alanine substituted + 24 Diphosphate  (cytosol)
   Genes: K9I_RS0107325
   MetaNetX MNXR28781

48. myristoyl-lipoteichoic acid synthesis (n=24), linked, N-acetylglucosamine substituted (TECA5S140), EC 2.7.8.-
   Myristoyllipoteichoic acid (n=24), linked, unsubstituted + 24 UDP-N-acetyl-alpha-D-glucosamine(2-) ⇌ 24 H+ + Myristoyllipoteichoic acid (n=24), linked, N-acetyl-D-glucosamine + 24 UDP  (cytosol)
   Genes: K9I_RS0100960
   MetaNetX MNXR67455

49. palmitoyl-lipoteichoic acid synthesis (n=24), linked, N-acetylglucosamine substituted (TECA5S160), EC 2.7.8.-
   Palmitoyllipoteichoic acid (n=24), linked, unsubstituted + 24 UDP-N-acetyl-alpha-D-glucosamine(2-) ⇌ 24 H+ + Palmitoyllipoteichoic acid (n=24), linked, N-acetyl-D-glucosamine + 24 UDP  (cytosol)
   Genes: K9I_RS0100960
   MetaNetX MNXR67454

50. anteisopentadecanoyl-lipoteichoic acid synthesis (n=24), linked, N-acetylglucosamine substituted (TECA5SAI15), EC 2.7.8.-
   Anteisopentadecanoyllipoteichoic acid (n=24), linked, unsubstituted + 24 UDP-N-acetyl-alpha-D-glucosamine(2-) ⇌ Anteisopentadecanoyllipoteichoic acid (n=24), linked, N-acetyl-D-glucosamine + 24 H+ + 24 UDP  (cytosol)
   Genes: K9I_RS0100960
   MetaNetX MNXR67461

51. isotetradecanoyl-lipoteichoic acid synthesis (n=24), linked, N-acetylglucosamine substituted (TECA5SI14), EC 2.7.8.-
   Isotetradecanoyllipoteichoic acid (n=24), linked, unsubstituted + 24 UDP-N-acetyl-alpha-D-glucosamine(2-) ⇌ 24 H+ + Isotetradecanoyllipoteichoic acid (n=24), linked, N-acetyl-D-glucosamine + 24 UDP  (cytosol)
   Genes: K9I_RS0100960
   MetaNetX MNXR67459

52. isopentadecanoyl-lipoteichoic acid synthesis (n=24), linked, N-acetylglucosamine substituted (TECA5SI15), EC 2.7.8.-
   Isopentadecanoyllipoteichoic acid (n=24), linked, unsubstituted + 24 UDP-N-acetyl-alpha-D-glucosamine(2-) ⇌ 24 H+ + Isopentadecanoyllipoteichoic acid (n=24), linked, N-acetyl-D-glucosamine + 24 UDP  (cytosol)
   Genes: K9I_RS0100960
   MetaNetX MNXR67460

53. isohexadecanoyl-lipoteichoic acid synthesis (n=24), linked, N-acetylglucosamine substituted (TECA5SI16), EC 2.7.8.-
   Isohexadecanoyllipoteichoic acid (n=24), linked, unsubstituted + 24 UDP-N-acetyl-alpha-D-glucosamine(2-) ⇌ 24 H+ + Isohexadecanoyllipoteichoic acid (n=24), linked, N-acetyl-D-glucosamine + 24 UDP  (cytosol)
   Genes: K9I_RS0100960
   MetaNetX MNXR67462

54. UDP-N-acetylenolpyruvoylglucosamine reductase (UAPGR), EC 1.1.1.158
   H+ + NADPH + UDP-N-acetyl-3-O-(1-carboxyvinyl)-D-glucosamine → NADP+ + UDP-N-acetylmuramate  (cytosol)
   Genes: K9I_RS0104185 or murB
   MetaNetX MNXR55988

55. UDP-N-acetylmuramoyl-L-alanine synthetase (UAMAS), EC 6.3.2.8
   L-alanine + ATP + UDP-N-acetylmuramate → ADP + H+ + phosphate + UDP-N-acetylmuramoyl-L-alanine  (cytosol)
   Genes: K9I_RS0107525
   MetaNetX MNXR55986

56. UDP-N-acetylmuramoyl-L-alanyl-D-glutamate synthetase (UAMAGS), EC 6.3.2.9
   ATP + D-Glutamate + UDP-N-acetylmuramoyl-L-alanine → ADP + H+ + phosphate + UDP-N-acetylmuramoyl-L-alanyl-D-glutamate  (cytosol)
   Genes: K9I_RS0102355 or WP_019313119.1
   MetaNetX MNXR5205

57. UDP-N-acetylmuramoyl-L-alanyl-D-glutamate:L-lysine ligase (AMAGLL)
   ATP + L-lysine + UDP-N-acetylmuramoyl-L-alanyl-D-glutamate ⇌ ADP + H+ + phosphate + UDP-N-acetylmuramoyl-L-alanyl-alpha-D-glutamyl-L-lysine  (cytosol)
   Genes: K9I_RS0101305 or WP_019313066.1

58. UDP-N-acetylmuramoyl-L-alanyl-D-glutamyl-meso-2,6-diaminopimelate synthetase (UAAGDS), EC 6.3.2.13
   meso-2,6-Diaminoheptanedioate + ATP + UDP-N-acetylmuramoyl-L-alanyl-D-glutamate → ADP + H+ + phosphate + UDP-N-acetylmuramoyl-L-alanyl-D-gamma-glutamyl-meso-2,6-diaminopimelate  (cytosol)
   Genes: WP_019313374.1
   MetaNetX MNXR5186

59. UDP-N-acetylmuramoyl-L-alanyl-D-glutamyl-meso-2,6-diaminopimeloyl-D-alanyl-D-alanine synthetase (UGMDDS), EC 6.3.2.15
   D-Alanyl-D-alanine + ATP + UDP-N-acetylmuramoyl-L-alanyl-D-gamma-glutamyl-meso-2,6-diaminopimelate → ADP + H+ + phosphate + UDP-N-acetylmuramoyl-L-alanyl-D-glutamyl-meso-2,6-diaminopimeloyl-D-alanyl-D-alanine  (cytosol)
   MetaNetX MNXR5251

60. Undecaprenyl diphosphate synthase (UDCPDPS), EC 2.5.1.31
   Farnesyl diphosphate + 8 Isopentenyl diphosphate → 8 Diphosphate + Undecaprenyl diphosphate  (cytosol)
   Genes: K9I_RS0107710
   MetaNetX MNXR55990